Cardiolipin Biosynthesis CL(15:0/18:3(9Z,12Z,15Z)/20:4(8Z,11Z,14Z,17Z)/22:1(13Z)) (SMP0098164, PW099187)

Organism: Drosophila melanogaster
Category: Metabolite Pathway / Metabolic

Reactions
1. NADH + Dihydroxyacetone phosphate + Hydrogen Ion => NAD + Glycerol 3-phosphate; enzyme: Glycerol-3-phosphate dehydrogenase [NAD(+)], cytoplasmic (Gpdh)
2. Pentadecanoyl-CoA + Glycerol 3-phosphate => Coenzyme A + LPA(15:0/0:0); enzyme: BcDNA.GH07066 (mino)
3. alpha-Linolenoyl-CoA + LPA(15:0/0:0) => Coenzyme A + PA(15:0/18:3(9Z,12Z,15Z)); enzyme: 1-acyl-sn-glycerol-3-phosphate acyltransferase (Agpat1)
4. Transport: PA(15:0/18:3(9Z,12Z,15Z)) [Mitochondrial Outer Membrane] => PA(15:0/18:3(9Z,12Z,15Z)) [Mitochondrial Inner Membrane]
5. Cytidine triphosphate + PA(15:0/18:3(9Z,12Z,15Z)) => CDP-DG(15:0/18:3(9Z,12Z,15Z)) + Pyrophosphate; enzyme: Phosphatidate cytidylyltransferase (CdsA-RA); EC 2.7.7.41
6. CDP-DG(15:0/18:3(9Z,12Z,15Z)) + Glycerol 3-phosphate => Cytidine monophosphate + PGP(15:0/18:3(9Z,12Z,15Z)); enzyme: CDP-diacylglycerol--glycerol-3-phosphate 3-phosphatidyltransferase (PL D); EC 2.7.8.5
7. Water + PGP(15:0/18:3(9Z,12Z,15Z)) => PG(15:0/18:3(9Z,12Z,15Z)) + Phosphate; enzyme: Phosphatidylglycerophosphatase and protein-tyrosine phosphatase 1 (PTPMT1)
8. CDP-DG(20:4(8Z,11Z,14Z,17Z)/22:1(13Z)) + PG(15:0/18:3(9Z,12Z,15Z)) => Cytidine monophosphate + CL(15:0/18:3(9Z,12Z,15Z)/20:4(8Z,11Z,14Z,17Z)/22:1(13Z)); enzyme: Probable cardiolipin synthase (CMP-forming) (CLS)

Linked pathways
Glycolysis via Dihydroxyacetone phosphate

Proteins
Phosphatidate cytidylyltransferase (CdsA-RA, B6IDT4); BcDNA.GH07066 (mino, Q9Y137); 1-acyl-sn-glycerol-3-phosphate acyltransferase (Agpat1, Q9VYJ4); Glycerol-3-phosphate dehydrogenase [NAD(+)], cytoplasmic (Gpdh, Q9VML0); CDP-diacylglycerol--glycerol-3-phosphate 3-phosphatidyltransferase (PL D, Q9VE36); Phosphatidylglycerophosphatase and protein-tyrosine phosphatase 1 (PTPMT1, Q9VCI6); Probable cardiolipin synthase (CMP-forming) (CLS, Q9VBN4)

Metabolites
CDP-DG(15:0/18:3(9Z,12Z,15Z)); CDP-DG(20:4(8Z,11Z,14Z,17Z)/22:1(13Z)); CL(15:0/18:3(9Z,12Z,15Z)/20:4(8Z,11Z,14Z,17Z)/22:1(13Z)); Coenzyme A; Cytidine monophosphate; Cytidine triphosphate; Dihydroxyacetone phosphate; Glycerol 3-phosphate; Hydrogen Ion; LPA(15:0/0:0); NAD; NADH; PA(15:0/18:3(9Z,12Z,15Z)); PG(15:0/18:3(9Z,12Z,15Z)); PGP(15:0/18:3(9Z,12Z,15Z)); Pentadecanoyl-CoA; Phosphate; Pyrophosphate; Water; alpha-Linolenoyl-CoA

Description
Cardiolipin (CL) is an important component of the inner mitochondrial membrane where it constitutes about 20% of the total lipid composition. It is essential for the optimal function of numerous enzymes that are involved in mitochondrial energy metabolism (Wikipedia). Cardiolipin biosynthesis occurs mainly in the mitochondria, but there also exists an alternative synthesis route for CDP-diacylglycerol that takes place in the endoplasmic reticulum. This second route may supplement this pathway. All membrane-localized enzymes are coloured dark green in the image. First, dihydroxyacetone phosphate (or glycerone phosphate) from glycolysis is used by the cytosolic enzyme glycerol-3-phosphate dehydrogenase [NAD(+)] to synthesize sn-glycerol 3-phosphate. Second, the mitochondrial outer membrane enzyme glycerol-3-phosphate acyltransferase esterifies an acyl-group to the sn-1 position of sn-glycerol 3-phosphate to form 1-acyl-sn-glycerol 3-phosphate (lysophosphatidic acid or LPA). Third, the enzyme 1-acyl-sn-glycerol-3-phosphate acyltransferase converts LPA into phosphatidic acid (PA or 1,2-diacyl-sn-glycerol 3-phosphate) by esterifying an acyl-group to the sn-2 position of the glycerol backbone. PA is then transferred to the inner mitochondrial membrane to continue cardiolipin synthesis. Fourth, magnesium-dependent phosphatidate cytidylyltransferase catalyzes the conversion of PA into CDP-diacylglycerol. Fifth, CDP-diacylglycerol--glycerol-3-phosphate 3-phosphatidyltransferase synthesizes phosphatidylglycerophosphate (PGP). Sixth, phosphatidylglycerophosphatase and protein-tyrosine phosphatase dephosphorylates PGP to form phosphatidylglycerol (PG). Last, cardiolipin synthase catalyzes the synthesis of cardiolipin by transferring a phosphatidyl group from a second CDP-diacylglycerol to PG. It requires a divalent metal cation cofactor.

References
PMID 21676256, PMID 22409430, PMID 21985965, PMID 10731132, PMID 12537568, PMID 12537572